One subsystem of 1196174.3 (emmamglass/PATHGENN), a genome-scale metabolic model of Listeria monocytogenes serotype 4b str. 02-6679: 12 reactions and 26 genes.
The model file names no subsystems; reactions are grouped by the subsystem or pathway that their identifiers have in BiGG, VMH, KEGG or MetaCyc, so a group may be only a fragment of its pathway.
The model names genes by KEGG entries, such as lmo:lmo0210. These are probably homologs, not this organism's own genes.

- 2-Hydroxybutyrate + NAD ⇌ 2-Oxobutyrate + NADH + H+ in the cytosol. 2-Hydroxybutyrate:NAD+ oxidoreductase (EC 1.1.1.27), encoded by lmo:lmo0210 or tvu:AB849_006125 or lmf:LMOf2365_1553 or lmf:LMOf2365_1691.
- CoA + 2-Oxobutyrate ⇌ Propionyl-CoA + Formate in the cytosol. 2-Oxobutanoate formate lyase (EC 2.3.1.-, 2.3.1.54), encoded by lmo:lmo1917 or lmf:LMOf2365_1425.
- CoA + Propionyladenylate ⇌ AMP + H+ + Propionyl-CoA in the cytosol. Propionyladenylate:Coa Propionyltransferase (EC 6.2.1.1, 6.2.1.17), encoded by llm:llmg_0627 or lmf:LMOf2365_2700.
- Phosphate + Propionyl-CoA ⇌ CoA + Propionyl phosphate in the cytosol. PTAALT-RXN (EC 2.3.1.-, 2.3.1.222, 2.3.1.8), encoded by rtg:NCTC13098_06494 or lia:JL58_06030 or lmf:LMOf2365_1168 or lmf:LMOf2365_2135.
- Propionate + ATP ⇌ Propionyl phosphate + ADP in the cytosol. ATP:propanoate phosphotransferase (EC 2.7.2.1, 2.7.2.15), encoded by lmf:LMOf2365_1176 or achr:C2U31_11105 or lmol:LMOL312_1581.
- Lactoyl-CoA + Propionate ⇌ Propionyl-CoA + L-Lactate in the cytosol. Lactoyl-Coa:Propanoate Coa-Transferase (EC 2.8.3.-, 2.8.3.1), encoded by lmf:LMOf2365_2204.
- (2S)-propane-1,2-diol → H2O + Propanal in the cytosol. Propane-1,2-Diol Hydro-Lyase (EC 4.2.1.28), encoded by cale:FDN13_09670 or lmf:LMOf2365_1162 or lmc:Lm4b_01158 or lmog:BN389_11740.
- Propanal + NADH + H+ ⇌ Optal + NAD in the cytosol. Propane-1,3-diol:NAD+ 1-oxidoreductase (EC 1.1.1.1, 1.1.1.202), encoded by lmf:LMOf2365_1174 or yel:LC20_02023 or lmf:LMOf2365_1181.
- ATP + Propionate → Propionyladenylate + PPi in the cytosol. ATP:propanoate adenyltransferase (EC 6.2.1.1, 6.2.1.17), encoded by llm:llmg_0627 or lmf:LMOf2365_2700.
- Methylisocitrate ⇌ Succinate + Pyruvate in the cytosol. (2S,3R)-3-Hydroxybutane-1,2,3-tricarboxylate pyruvate-lyase (EC 4.1.3.30), encoded by cio:CEQ15_06845.
- Glycerone-phosphate → Phosphate + 2-Oxopropanal in the cytosol. Glycerone-Phosphate Phosphate-Lyase (Methylglyoxal-Forming) (EC 4.2.3.3), encoded by lmo:lmo1906.
- NADPH + H+ + 2-Oxopropanal ⇌ Acetol + NADP in the cytosol. R02528 (EC 1.1.1.-), encoded by lmc:Lm4b_00580.

Subsystem: Propanoate metabolism